Nicotinate and nicotinamide metabolism in Leifsonia xyli subsp. xyli (strain CTCB07)
Subsystem of Path2Models BMID000000141773, a genome-scale metabolic model of Leifsonia xyli subsp. xyli (strain CTCB07). It holds 13 reactions and 11 genes.
The model assigns no subsystems; reactions are grouped by the KEGG pathway of their KEGG reaction, so a group may be only a fragment of its pathway. Arrows are two-way because the pipeline did not curate directions.

1. glycerone phosphate:iminosuccinate alkyltransferase (cyclizing), EC 2.5.1.72
   Iminoaspartate + glycerone phosphate ⇌ 2 H2O + quinolinate(2-) + phosphate  (intracellular)
   Genes: Lxx16490

2. Nicotinate-nucleotide:pyrophosphate phosphoribosyltransferase (carboxylating), EC 2.4.2.19
   2 H(+) + 5-phosphoribosyl diphosphate + quinolinate(2-) ⇌ diphosphate(3-) + CO(2) + nicotinate beta-D-ribonucleotide  (intracellular)
   Genes: Lxx16510

3. Deamino-NAD+ nucleotidohydrolase, EC 3.6.1.22, 3.6.1.9
   H2O + deamido-NAD(2-) ⇌ 2 H(+) + AMP + nicotinate beta-D-ribonucleotide  (intracellular)
   Genes: Lxx09250

4. ATP:nicotinamide-nucleotide adenylyltransferase, EC 2.7.7.1, 2.7.7.18
   H(+) + nicotinate beta-D-ribonucleotide + ATP ⇌ diphosphate(3-) + deamido-NAD(2-)  (intracellular)
   Genes: Lxx08100

5. deamido-NAD+:ammonia ligase (AMP-forming), EC 6.3.1.5, 6.3.5.1
   H(+) + diphosphate(3-) + AMP + NAD(+) ⇌ NH4(+) + ATP + deamido-NAD(2-)  (intracellular)
   Genes: Lxx12860

6. Deamido-NAD+:L-glutamine amido-ligase (AMP-forming), EC 6.3.1.5, 6.3.5.1
   H2O + ATP + deamido-NAD(2-) + L-glutamine zwitterion ⇌ H(+) + diphosphate(3-) + AMP + NAD(+) + L-glutamate  (intracellular)
   Genes: Lxx12860

7. NAD+ phosphohydrolase, EC 3.6.1.22, 3.6.1.9, 6.5.1.2
   H2O + NAD(+) ⇌ 2 H(+) + AMP + beta-nicotinamide D-ribonucleotide  (intracellular)
   Genes: Lxx09250

8. ATP:nicotinamide-nucleotide adenylyltransferase, EC 2.7.7.1, 2.7.7.18
   H(+) + ATP + beta-nicotinamide D-ribonucleotide ⇌ diphosphate(3-) + NAD(+)  (intracellular)
   Genes: Lxx08100

9. ATP:NAD+ 2'-phosphotransferase, EC 2.7.1.23
   H(+) + NADP(+) + ADP ⇌ ATP + NAD(+)  (intracellular)
   Genes: Lxx05620 or Lxx22560 or Lxx22570 or Lxx22580

10. NADPH:NAD+ oxidoreductase, EC 1.6.1.1, 1.6.1.2
   NADPH + NAD(+) ⇌ NADH(2-) + NADP(+)  (intracellular)
   Genes: Lxx22560 or Lxx22570 or Lxx22580 or Lxx05620

11. Nicotinate D-ribonucleotide:diphosphate phosphoribosyltransferase, EC 2.4.2.11
   H(+) + nicotinate + 5-phosphoribosyl diphosphate ⇌ diphosphate(3-) + nicotinate beta-D-ribonucleotide  (intracellular)
   Genes: Lxx13600

12. Nicotinate D-ribonucleoside:orthophosphate ribosyltransferase, EC 2.4.2.1
   H(+) + nicotinate + alpha-D-ribose 1-phosphate(2-) ⇌ beta-D-ribosylnicotinate + phosphate  (intracellular)
   Genes: Lxx04700

13. N-Ribosylnicotinamide:orthophosphate ribosyltransferase, EC 2.4.2.1
   H(+) + nicotinamide + alpha-D-ribose 1-phosphate(2-) ⇌ beta-nicotinamide D-riboside + phosphate  (intracellular)
   Genes: Lxx04700